Path2Models BMID000000141417: Selenocompound metabolism
Organism: Chlorobium chlorochromatii (strain CaD3)
9 reactions and 13 genes.
The model assigns no subsystems; reactions are grouped by the KEGG pathway of their KEGG reaction, so a group may be only a fragment of its pathway. Arrows are two-way because the pipeline did not curate directions.

1. Hydrogen selenide:NADP+ oxidoreductase, EC 1.8.1.2, 1.8.1.9
   2 H(+) + 3 H2O + 3 NADP(+) + hydrogen selenide ⇌ 5 H(+) + selenous acid + 3 NADPH  (intracellular)
   Genes: Cag_0944 or Cag_1151
   KEGG R03596

2. selenite:reduced acceptor oxidoreductase, EC 1.97.1.9
   selenic acid + AH2 ⇌ selenous acid + H2O + an oxidized electron acceptor  (intracellular)
   Genes: MetaCyc_GHBW_634_MONOMER or MetaCyc_GHBW_963_MONOMER or MetaCyc_GHBW_1958_MONOMER or MetaCyc_GHBW_1978_MONOMER
   KEGG R07229

3. R09367
   H(+) + selenous acid + 4 glutathione ⇌ glutathione disulfide(2-) + 3 H2O + selenodiglutathione(2-)  (intracellular)
   KEGG R09367

4. ATP:selenate adenylyltransferase, EC 2.7.7.4
   2 H(+) + selenic acid + ATP ⇌ 2 H(+) + diphosphate(3-) + adenosine 5'-phosphoselenate  (intracellular)
   Genes: Cag_1587 or MetaCyc_GHBW_504_MONOMER or MetaCyc_GHBW_1529_MONOMER or MetaCyc_GHBW_1605_MONOMER
   KEGG R04929

5. Selenomethionine:tRNAMet ligase (AMP-forming), EC 6.1.1.10
   diphosphate(3-) + AMP + Sem-tRNA(Met) ⇌ L-selenomethionine + ATP + tRNA(Met)  (intracellular)
   Genes: Cag_1403
   KEGG R04773

6. 5-methyltetrahydropteroyltri-L-glutamate:L-selenohomocysteine Se-methyltransferase, EC 2.1.1.13, 2.1.1.14
   5 H(+) + L-selenomethionine + tetrahydropteroyltri-L-glutamate(4-) ⇌ 5 H(+) + selenohomocysteine + 5-methyltetrahydropteroyltri-L-glutamate(4-)  (intracellular)
   Genes: Cag_1692
   KEGG R09365

7. methaneselenol:NADP+ oxidoreductase, EC 1.8.1.9
   2 H2O + 2 NADP(+) + methylselenol ⇌ 2 H(+) + Methylselenic acid + 2 NADPH  (intracellular)
   Genes: Cag_0944 or Cag_1151
   KEGG R09372

8. O-phosphorylhomoserine:selenocysteine Se-(3-amino-3-carboxypropyl)transferase, EC 2.5.1.-, 2.5.1.48
   H(+) + O-phosphonato-L-homoserine(2-) + L-selenocysteine zwitterion ⇌ H(+) + L-selenocystathionine + phosphate  (intracellular)
   Genes: Cag_1264
   KEGG R04944

9. O4-succinyl-L-homoserine:L-selenocysteine Se-(3-amino-3-carboxypropyl)transferase, EC 2.5.1.48
   H(+) + L-selenocystathionine + succinate(2-) ⇌ L-selenocysteine zwitterion + O-succinyl-L-homoserinate(1-)  (intracellular)
   Genes: Cag_1264
   KEGG R04946

Genes: Cag_0944, Cag_1151, Cag_1403, Cag_1264, Cag_1587, MetaCyc_GHBW_504_MONOMER, MetaCyc_GHBW_1529_MONOMER, MetaCyc_GHBW_1605_MONOMER, Cag_1692, MetaCyc_GHBW_634_MONOMER, MetaCyc_GHBW_963_MONOMER, MetaCyc_GHBW_1958_MONOMER, MetaCyc_GHBW_1978_MONOMER